GFM_TBepimetabat2973_SEED_model (celawson87/reverseEcology): Streptomycin biosynthesis
Organism: an organism or community that the file does not name
3 reactions and 3 genes.
The model file names no subsystems; reactions are grouped by the subsystem or pathway that their identifiers have in BiGG, VMH, KEGG or MetaCyc, so a group may be only a fragment of its pathway.

- dTDPglucose => dTDP-4-oxo-6-deoxy-D-glucose + H2O in the cytosol_0. dTDPglucose 4,6-hydro-lyase (EC 4.2.1.46), encoded by kb|g.236053.CDS.763.
- dTDP-4-oxo-6-deoxy-D-glucose <=> dTDP-4-oxo-L-rhamnose in the cytosol_0. dTDP-4-dehydro-6-deoxy-D-glucose 3,5-epimerase (EC 5.1.3.13), encoded by kb|g.236053.CDS.762.
- NADP + dTDP-rhamnose <=> dTDP-4-oxo-L-rhamnose + H+ + NADPH in the cytosol_0. dTDP-6-deoxy-L-mannose:NADP+ 4-oxidoreductase (EC 1.1.1.133), encoded by kb|g.236053.CDS.53.

Genes: kb|g.236053.CDS.763, kb|g.236053.CDS.762, kb|g.236053.CDS.53